Path2Models BMID000000140761: Folate biosynthesis
Organism: Prochlorococcus marinus (strain MIT 9303)
16 reactions and 12 genes.
The model assigns no subsystems; reactions are grouped by the KEGG pathway of their KEGG reaction, so a group may be only a fragment of its pathway. Arrows are two-way because the pipeline did not curate directions.

1. chorismate:L-glutamine aminotransferase (MNXR30623_i), EC 2.6.1.85
   chorismate(2-) + L-glutamine zwitterion <-> 4-amino-4-deoxychorismate(1-) + L-glutamate  (intracellular)
   Genes: P9303_27421 or P9303_29681
   KEGG R01716

2. 4-amino-4-deoxychorismate pyruvate-lyase (MNXR467_i), EC 4.1.3.38
   H(+) + pyruvate + 4-aminobenzoate <-> 4-amino-4-deoxychorismate(1-)  (intracellular)
   Genes: P9303_29691
   KEGG R05553

3. Tetrahydrofolyl-[Glu](n):L-glutamate gamma-ligase (ADP-forming) (MNXR36005_i), EC 6.3.2.17
   Tetrahydrofolyl-[Glu](n) + ATP + L-glutamate <-> Tetrahydrofolyl-[Glu](n) + ADP + phosphate  (intracellular)
   Genes: P9303_19851
   KEGG R04241

4. Tetrahydrofolate:L-glutamate gamma-ligase (ADP-forming) (MNXR55940_i), EC 6.3.2.17
   ATP + (6S)-5,6,7,8-tetrahydrofolate + L-glutamate <-> a tetrahydrofolate-glutamate + ADP + phosphate  (intracellular)
   Genes: P9303_19851
   KEGG R00942

5. 7,8-dihydropteroate:L-glutamate ligase (ADP-forming) (MNXR32670_i), EC 6.3.2.12, 6.3.2.17
   H(+) + dihydrofolate(2-) + ADP + phosphate <-> ATP + L-glutamate + 7,8-dihydropteroate  (intracellular)
   Genes: P9303_19851
   KEGG R02237

6. ATP:2-amino-4-hydroxy-6-hydroxymethyl-7,8-dihydropteridine 6'-pyrophosphotransferase (MNXR55638_i), EC 2.7.6.3
   H(+) + 2-Amino-4-hydroxy-6-hydroxymethyl-7,8-dihydropteridine diphosphate + AMP <-> ATP + 2-amino-6-(hydroxymethyl)-7,8-dihydropteridin-4-ol  (intracellular)
   Genes: P9303_25191
   KEGG R03503

7. 2-amino-4-hydroxy-6-(D-erythro-1,2,3-trihydroxypropyl)-7,8-dihydropteridine glycolaldehyde-lyase (MNXR1567_i), EC 4.1.2.25
   7,8-dihydroneopterin <-> glycolaldehyde + 2-amino-6-(hydroxymethyl)-7,8-dihydropteridin-4-ol  (intracellular)
   Genes: P9303_18461
   KEGG R03504

8. GTP 8,9-hydrolase (MNXR59148_i), EC 3.5.4.16
   H(+) + H2O + GTP <-> Formamidopyrimidine nucleoside triphosphate  (intracellular)
   Genes: P9303_07841
   KEGG R00428

9. formamidopyrimidine nucleoside triphosphate amidohydrolase (MNXR59764_i), EC 3.5.4.16
   H2O + Formamidopyrimidine nucleoside triphosphate <-> 2 H(+) + formate + triaminopyrimidine triphosphate  (intracellular)
   Genes: P9303_07841
   KEGG R05046

10. 2,5-Diaminopyrimidine nucleoside triphosphate mutase (MNXR59765_i), EC 3.5.4.16
   H(+) + triaminopyrimidine triphosphate <-> 2,5-Diamino-6-(5'-triphosphoryl-3',4'-trihydroxy-2'-oxopentyl)- amino-4-oxopyrimidine  (intracellular)
   Genes: P9303_07841
   KEGG R05048

11. 2-Amino-4-hydroxy-6-(erythro-1,2,3-trihydroxypropyl) dihydropteridine triphosphate hydrolase (MNXR59688_i), EC 3.5.4.16
   H(+) + H2O + 7,8-dihydroneopterin 3'-triphosphate(4-) <-> 2,5-Diamino-6-(5'-triphosphoryl-3',4'-trihydroxy-2'-oxopentyl)- amino-4-oxopyrimidine  (intracellular)
   Genes: P9303_07841
   KEGG R04639

12. 7-carboxy-7-carbaguanine:ammonia ligase (ADP-forming) (MNXR19155_i), EC 6.3.4.20
   H(+) + H2O + 7-cyano-7-deazaguanine + ADP + phosphate <-> NH4(+) + ATP + 7-carboxy-7-deazaguanine  (intracellular)
   Genes: P9303_29671
   KEGG R09978

13. 7-aminomethyl-7-carbaguanine:NADP+ oxidoreductase (MNXR8748_i), EC 1.7.1.13
   3 H(+) + 7-cyano-7-deazaguanine + 2 NADPH <-> 7-ammoniomethyl-7-deazaguanine + 2 NADP(+)  (intracellular)
   Genes: P9303_04701
   KEGG R07605

14. 2-Amino-4-hydroxy-6-(erythro-1,2,3-trihydroxypropyl) dihydropteridine triphosphate phosphohydrolase (alkaline optimum) (MNXR603_i), EC 3.1.3.1
   3 H2O + 7,8-dihydroneopterin 3'-triphosphate(4-) <-> 2 H(+) + 3 phosphate + 7,8-dihydroneopterin  (intracellular)
   Genes: P9303_01771
   KEGG R04620

15. 2-amino-4-hydroxy-6-(erythro-1,2,3-trihydroxypropyl) dihydropteridine triphosphate lyase (MNXR4511_i), EC 4.2.3.12
   H(+) + triphosphate(4-) + 6-pyruvoyl-5,6,7,8-tetrahydropterin <-> H(+) + 7,8-dihydroneopterin 3'-triphosphate(4-)  (intracellular)
   Genes: P9303_02061 or P9303_18311
   KEGG R04286

16. 7,8-dihydroneopterin 3'-triphosphate acetaldehyde-lyase (6-carboxy-5,6,7,8-tetrahydropterin and triphosphate-forming) (MNXR19140_i), EC 4.1.2.50
   H(+) + H2O + 7,8-dihydroneopterin 3'-triphosphate(4-) <-> 2 H(+) + 6-carboxy-5,6,7,8-tetrahydropterin + triphosphate(4-) + acetaldehyde  (intracellular)
   Genes: P9303_02061 or P9303_18311
   KEGG R09959

Genes: P9303_27421, P9303_29681, P9303_29691, P9303_19851, P9303_25191, P9303_18461, P9303_07841, P9303_01771, P9303_02061, P9303_18311, P9303_29671, P9303_04701